A KEGG organism pathway
Organism: Archaeoglobus profundus (Prokaryotes > Archaea > Methanobacteriota > Archaeoglobus)
Derived from the reference map by orthology, which does not show that the pathway is active here.

[Reactions]
* Phenol => 4-Hydroxybenzoate. 4-Hydroxybenzoate <=> Phenol + CO2 (R01238, EC 4.1.1.61). Catalysed by flavin prenyltransferase: Arcpr_1416.

The pathway described above: Degradation of aromatic compounds - Archaeoglobus profundus
KEGG pathway apo01220
Class: Pathway map
